AGORA 1.03 Serratia liquefaciens ATCC 27592: Aminosugar metabolism
Organism: Serratia liquefaciens ATCC 27592
15 reactions and 22 genes.

1. Hexosaminidase (AHEXASE3), EC 3.2.1.52
   N,N-diacetylchitobiose + H2O <=> 2 N-acetyl-D-glucosamine  (cytosol)
   Genes: g.210587.CDS.220 or g.210587.CDS.1198

2. N-Acetylglucosamine 2-Epimerase (ACGAM2E), EC 5.1.3.8
   N-acetyl-D-glucosamine <=> N-acetyl-D-mannosamine  (cytosol)
   Genes: g.210587.CDS.120

3. UDP-N-acetyl-D-glucosamine 2-epimerase (Hydrolysis) (UAG2EMA), EC 3.2.1.183, 5.1.3.14, 5.1.3.7
   H2O + UDP-N-acetyl-alpha-D-glucosamine(2-) <=> N-acetyl-D-mannosamine + H+ + UDP  (cytosol)
   Genes: g.210587.CDS.889

4. N-Acetylglucosamine Kinase (ACGAMK), EC 2.7.1.59
   N-acetyl-D-glucosamine + ATP => N-acetyl-D-glucosamine 6-phosphate(2-) + ADP + H+  (cytosol)

5. Phosphoacetylglucosamine Mutase (ACGAMPM), EC 5.4.2.3
   N-acetyl-D-glucosamine 6-phosphate(2-) <=> N-Acetyl-D-glucosamine 1-phosphate  (cytosol)
   Genes: g.210587.CDS.536

6. UDP-N-Acetylglucosamine Diphosphorylase (UAGDP), EC 2.7.7.23
   N-Acetyl-D-glucosamine 1-phosphate + H+ + UTP => Diphosphate + UDP-N-acetyl-alpha-D-glucosamine(2-)  (cytosol)
   Genes: (g.210587.CDS.4464 and g.210587.CDS.4464) or g.210587.CDS.4738

7. UDP-N-acetylglucosamine 2-epimerase (UAG2E), EC 5.1.3.14
   UDP-N-acetyl-alpha-D-glucosamine(2-) <=> UDP-N-acetyl-D-mannosamine  (cytosol)
   Genes: g.210587.CDS.889

8. UDP-N-Acetylglucosamine 4-Epimerase (UAG4E), EC 5.1.3.2, 5.1.3.7
   UDP-N-acetyl-alpha-D-glucosamine(2-) <=> UDP-N-acetyl-D-galactosamine(2-)  (cytosol)
   Genes: g.210587.CDS.821 or g.210587.CDS.2025 or g.210587.CDS.1828 or g.210587.CDS.1804 or g.210587.CDS.1039 or g.210587.CDS.1815

9. UDP-N-acetylglucosamine acyltransferase (UAGAAT), EC 2.3.1.129
   (R)-3-Hydroxytetradecanoyl-[acyl-carrier protein] + UDP-N-acetyl-alpha-D-glucosamine(2-) <=> acyl carrier protein + UDP-3-O-(3-hydroxytetradecanoyl)-N-acetylglucosamine  (cytosol)
   Genes: g.210587.CDS.2801 or g.210587.CDS.3387

10. UDP-N-acetylglucosamine 1-carboxyvinyltransferase (EC 2.5.1.7) (UAGCVT_r)
   Phosphoenolpyruvate + UDP-N-acetyl-alpha-D-glucosamine(2-) <=> phosphate + UDP-N-acetyl-3-O-(1-carboxyvinyl)-D-glucosamine  (cytosol)
   Genes: g.210587.CDS.4314

11. N-Acetylglucosamine-6-Phosphate Deacetylase (AGDC), EC 3.5.1.25
   N-acetyl-D-glucosamine 6-phosphate(2-) + H2O => acetate + D-Glucosamine 6-phosphate  (cytosol)
   Genes: g.210587.CDS.1203

12. Glucosamine-6-Phosphate Deaminase (G6PDA), EC 3.5.99.6
   D-Glucosamine 6-phosphate + H2O => D-Fructose 6-phosphate + Ammonium  (cytosol)
   Genes: g.210587.CDS.1374

13. Glutamine-Fructose-6-Phosphate Transaminase (GF6PTA), EC 2.6.1.16
   D-Fructose 6-phosphate + L-glutamine => D-Glucosamine 6-phosphate + L-glutamate(1-)  (cytosol)
   Genes: g.210587.CDS.4097

14. CDPglucose 4,6-hydro-lyase (CDPGHL)
   CDPglucose => CDP-4-dehydro-6-deoxy-D-glucose + H2O  (cytosol)
   Genes: g.210587.CDS.703 or g.210587.CDS.2887

15. Hexokinase (D-Glucosamine:ATP) (HEX10), EC 2.7.1.1, 2.7.1.8
   ATP + D-Glucosamine => ADP + D-Glucosamine 6-phosphate + H+  (cytosol)
   Genes: g.210587.CDS.1742

Genes: g.210587.CDS.120, g.210587.CDS.536, g.210587.CDS.1203, g.210587.CDS.220, g.210587.CDS.1198, g.210587.CDS.703, g.210587.CDS.2887, g.210587.CDS.1374, g.210587.CDS.4097, g.210587.CDS.1742, g.210587.CDS.889, g.210587.CDS.821, g.210587.CDS.2025, g.210587.CDS.1828, g.210587.CDS.1804, g.210587.CDS.1039, g.210587.CDS.1815, g.210587.CDS.2801, g.210587.CDS.3387, g.210587.CDS.4314, g.210587.CDS.4464, g.210587.CDS.4738